Leukotriene metabolism in an organism that the file does not name (part 2 of 9)
Subsystem of ecMouseGEM_batch (ecModels, model), a genome-scale metabolic model of an organism that the file does not name. It holds 1833 reactions and 190 genes.

reaction | equation | compartment | EC | gene rule | PMID
(No15) | 2.0276e-07 prot_A2RST1 [cytosol] + pmet_MA-R01120 [mitochondria] => 12-oxo-c-LTB3 [mitochondria] | several | - | Mgst1 | -
(No16) | 6.8033e-07 prot_Q9CPU4 [cytosol] + pmet_MA-R01120 [mitochondria] => 12-oxo-c-LTB3 [mitochondria] | several | - | Mgst2 | -
(No17) | 2.0276e-07 prot_Q9JM51 [cytosol] + pmet_MA-R01120 [mitochondria] => 12-oxo-c-LTB3 [mitochondria] | several | - | Mgst3 | -
(No2) | 1.1292e-06 prot_Q8K354 [cytosol] + pmet_MA-R01101 [mitochondria] => 12-keto-LTB4 [mitochondria] + H+ [mitochondria] + NADH [mitochondria] | several | - | Cbr3 | -
(No3) | 1.1292e-06 prot_Q99LB2 [cytosol] + pmet_MA-R01101 [mitochondria] => 12-keto-LTB4 [mitochondria] + H+ [mitochondria] + NADH [mitochondria] | several | - | Dhrs4 | -
(arm) | leukotriene B4 + NADP+ => pmet_MA-R01102 | mitochondria | - | Cbr1 or Cbr3 or Dhrs4 | -
(No1) | 1.1292e-06 prot_P48758 [cytosol] + pmet_MA-R01102 [mitochondria] => 12-keto-LTB4 [mitochondria] + H+ [mitochondria] + NADPH [mitochondria] | several | - | Cbr1 | -
(No2) | 1.1292e-06 prot_Q8K354 [cytosol] + pmet_MA-R01102 [mitochondria] => 12-keto-LTB4 [mitochondria] + H+ [mitochondria] + NADPH [mitochondria] | several | - | Cbr3 | -
(No3) | 1.1292e-06 prot_Q99LB2 [cytosol] + pmet_MA-R01102 [mitochondria] => 12-keto-LTB4 [mitochondria] + H+ [mitochondria] + NADPH [mitochondria] | several | - | Dhrs4 | -
(arm) | leukotriene B4 + NAD+ => pmet_MA-R01103 | endoplasmic reticulum | - | Cbr1 or Cbr3 or Dhrs4 | -
(No1) | 1.1292e-06 prot_P48758 [cytosol] + pmet_MA-R01103 [endoplasmic reticulum] => 12-keto-LTB4 [endoplasmic reticulum] + H+ [endoplasmic reticulum] + NADH [endoplasmic reticulum] | several | - | Cbr1 | -
(arm) | 12-keto-LTB4 + H+ + NADPH + O2 => pmet_MA-R01108 | endoplasmic reticulum | - | Cyp4f14 or Cyp4f18 or Cyp4f39 | -
(No1) | 0.00010808 prot_Q9EP75 [cytosol] + pmet_MA-R01108 [endoplasmic reticulum] => 12-oxo-20-hydroxy-LTB4 [endoplasmic reticulum] + H2O [endoplasmic reticulum] + NADP+ [endoplasmic reticulum] | several | - | Cyp4f14 | -
(arm) | 12-oxo-20-hydroxy-LTB4 + H+ + NADPH + O2 => pmet_MA-R01110 | endoplasmic reticulum | - | Cyp4f14 or Cyp4f18 or Cyp4f39 | -
(No1) | 0.00010808 prot_Q9EP75 [cytosol] + pmet_MA-R01110 [endoplasmic reticulum] => 12-oxo-20-dihydroxy-LTB4 [endoplasmic reticulum] + H2O [endoplasmic reticulum] + NADP+ [endoplasmic reticulum] | several | - | Cyp4f14 | -
(arm) | 12-oxo-20-dihydroxy-LTB4 + H+ + NADPH + O2 => pmet_MA-R01112 | endoplasmic reticulum | - | Cyp4f14 or Cyp4f18 or Cyp4f39 | -
(No1) | 0.00010808 prot_Q9EP75 [cytosol] + pmet_MA-R01112 [endoplasmic reticulum] => 12-oxo-20-trihydroxy-LTB4 [endoplasmic reticulum] + H2O [endoplasmic reticulum] + NADP+ [endoplasmic reticulum] | several | - | Cyp4f14 | -
(reversible) | 12-oxo-20-trihydroxy-LTB4 => 12-oxo-20-carboxy-LTB4 + H+ + H2O | endoplasmic reticulum | - | - | -
MA-R01115 | 12-oxo-20-carboxy-LTB4 + H+ + H2O => 12-oxo-20-trihydroxy-LTB4 | endoplasmic reticulum | - | - | -
(reversible) (arm) | 12-oxo-20-carboxy-LTB4 + H+ + NADPH => pmet_MA-R01117_REV | endoplasmic reticulum | - | Cbr1 or Cbr3 or Dhrs4 | -
(reversible) (No1) | 1.5518e-06 prot_P48758 [cytosol] + pmet_MA-R01117_REV [endoplasmic reticulum] => 12-oxo-10,11-dihydro-20-COOH-LTB4 [endoplasmic reticulum] + NADP+ [endoplasmic reticulum] | several | - | Cbr1 | -
(arm) | 12-oxo-10,11-dihydro-20-COOH-LTB4 + NADP+ => pmet_MA-R01117 | endoplasmic reticulum | - | Cbr1 or Cbr3 or Dhrs4 | -
(No1) | 1.1292e-06 prot_P48758 [cytosol] + pmet_MA-R01117 [endoplasmic reticulum] => 12-oxo-20-carboxy-LTB4 [endoplasmic reticulum] + H+ [endoplasmic reticulum] + NADPH [endoplasmic reticulum] | several | - | Cbr1 | -
(No2) | 1.1292e-06 prot_Q8K354 [cytosol] + pmet_MA-R01117 [endoplasmic reticulum] => 12-oxo-20-carboxy-LTB4 [endoplasmic reticulum] + H+ [endoplasmic reticulum] + NADPH [endoplasmic reticulum] | several | - | Cbr3 | -
(No3) | 1.1292e-06 prot_Q99LB2 [cytosol] + pmet_MA-R01117 [endoplasmic reticulum] => 12-oxo-20-carboxy-LTB4 [endoplasmic reticulum] + H+ [endoplasmic reticulum] + NADPH [endoplasmic reticulum] | several | - | Dhrs4 | -
(reversible) (No2) | 1.5518e-06 prot_Q8K354 [cytosol] + pmet_MA-R01117_REV [endoplasmic reticulum] => 12-oxo-10,11-dihydro-20-COOH-LTB4 [endoplasmic reticulum] + NADP+ [endoplasmic reticulum] | several | - | Cbr3 | -
(reversible) (No3) | 1.5518e-06 prot_Q99LB2 [cytosol] + pmet_MA-R01117_REV [endoplasmic reticulum] => 12-oxo-10,11-dihydro-20-COOH-LTB4 [endoplasmic reticulum] + NADP+ [endoplasmic reticulum] | several | - | Dhrs4 | -
(No2) | 0.00010808 prot_Q99N16 [cytosol] + pmet_MA-R01112 [endoplasmic reticulum] => 12-oxo-20-trihydroxy-LTB4 [endoplasmic reticulum] + H2O [endoplasmic reticulum] + NADP+ [endoplasmic reticulum] | several | - | Cyp4f18 | -
(No2) | 0.00010808 prot_Q99N16 [cytosol] + pmet_MA-R01110 [endoplasmic reticulum] => 12-oxo-20-dihydroxy-LTB4 [endoplasmic reticulum] + H2O [endoplasmic reticulum] + NADP+ [endoplasmic reticulum] | several | - | Cyp4f18 | -
(No2) | 0.00010808 prot_Q99N16 [cytosol] + pmet_MA-R01108 [endoplasmic reticulum] => 12-oxo-20-hydroxy-LTB4 [endoplasmic reticulum] + H2O [endoplasmic reticulum] + NADP+ [endoplasmic reticulum] | several | - | Cyp4f18 | -
(arm) | 12-keto-LTB4 + GSH => pmet_MA-R01121 | endoplasmic reticulum | - | Gsta1 or Gsta2 or Gstk1 or Gstm2 or Gstm4 or Gstm5 or Gstm7 or Gsto1 or Gsto2 or Gstp1 or Gstp2 or Gstt2 or Gstz1 or Hpgds or Mgst1 or Mgst2 or Mgst3 or Ptges | -
(No1) | 2.0276e-07 prot_P13745 [cytosol] + pmet_MA-R01121 [endoplasmic reticulum] => 12-oxo-c-LTB3 [endoplasmic reticulum] | several | - | Gsta1 | -
(reversible) (arm) | 12-oxo-c-LTB3 => pmet_MA-R01121_REV | endoplasmic reticulum | - | Gsta1 or Gsta2 or Gstk1 or Gstm2 or Gstm4 or Gstm5 or Gstm7 or Gsto1 or Gsto2 or Gstp1 or Gstp2 or Gstt2 or Gstz1 or Hpgds or Mgst1 or Mgst2 or Mgst3 or Ptges | -
(reversible) (No1) | 1.2151e-07 prot_P13745 [cytosol] + pmet_MA-R01121_REV [endoplasmic reticulum] => 12-keto-LTB4 [endoplasmic reticulum] + GSH [endoplasmic reticulum] | several | - | Gsta1 | -
(reversible) (No2) | 1.2151e-07 prot_P10648 [cytosol] + pmet_MA-R01121_REV [endoplasmic reticulum] => 12-keto-LTB4 [endoplasmic reticulum] + GSH [endoplasmic reticulum] | several | - | Gsta2 | -
(reversible) (No3) | 1.2151e-07 prot_Q9DCM2 [cytosol] + pmet_MA-R01121_REV [endoplasmic reticulum] => 12-keto-LTB4 [endoplasmic reticulum] + GSH [endoplasmic reticulum] | several | - | Gstk1 | -
(reversible) (No4) | 1.2151e-07 prot_P15626 [cytosol] + pmet_MA-R01121_REV [endoplasmic reticulum] => 12-keto-LTB4 [endoplasmic reticulum] + GSH [endoplasmic reticulum] | several | - | Gstm2 | -
(reversible) (No5) | 1.2151e-07 prot_Q8R5I6 [cytosol] + pmet_MA-R01121_REV [endoplasmic reticulum] => 12-keto-LTB4 [endoplasmic reticulum] + GSH [endoplasmic reticulum] | several | - | Gstm4 | -
(reversible) (No6) | 1.2151e-07 prot_O35660 [cytosol] + pmet_MA-R01121_REV [endoplasmic reticulum] => 12-keto-LTB4 [endoplasmic reticulum] + GSH [endoplasmic reticulum] | several | - | Gstm5 | -
(reversible) (No7) | 1.2151e-07 prot_O09131 [cytosol] + pmet_MA-R01121_REV [endoplasmic reticulum] => 12-keto-LTB4 [endoplasmic reticulum] + GSH [endoplasmic reticulum] | several | - | Gstm7 | -
(reversible) (No8) | 1.2151e-07 prot_Q8K2Q2 [cytosol] + pmet_MA-R01121_REV [endoplasmic reticulum] => 12-keto-LTB4 [endoplasmic reticulum] + GSH [endoplasmic reticulum] | several | - | Gsto1 | -
(reversible) (No9) | 1.2151e-07 prot_P19157 [cytosol] + pmet_MA-R01121_REV [endoplasmic reticulum] => 12-keto-LTB4 [endoplasmic reticulum] + GSH [endoplasmic reticulum] | several | - | Gsto2 | -
(reversible) (No10) | 1.2151e-07 prot_P46425 [cytosol] + pmet_MA-R01121_REV [endoplasmic reticulum] => 12-keto-LTB4 [endoplasmic reticulum] + GSH [endoplasmic reticulum] | several | - | Gstp1 | -
(reversible) (No11) | 1.2151e-07 prot_Q61133 [cytosol] + pmet_MA-R01121_REV [endoplasmic reticulum] => 12-keto-LTB4 [endoplasmic reticulum] + GSH [endoplasmic reticulum] | several | - | Gstp2 | -
(reversible) (No12) | 1.2151e-07 prot_Q9WVL0 [cytosol] + pmet_MA-R01121_REV [endoplasmic reticulum] => 12-keto-LTB4 [endoplasmic reticulum] + GSH [endoplasmic reticulum] | several | - | Gstt2 | -
(reversible) (No13) | 1.2151e-07 prot_Q9JHF7 [cytosol] + pmet_MA-R01121_REV [endoplasmic reticulum] => 12-keto-LTB4 [endoplasmic reticulum] + GSH [endoplasmic reticulum] | several | - | Gstz1 | -
(reversible) (No14) | 1.2151e-07 prot_Q91VS7 [cytosol] + pmet_MA-R01121_REV [endoplasmic reticulum] => 12-keto-LTB4 [endoplasmic reticulum] + GSH [endoplasmic reticulum] | several | - | Hpgds | -
(reversible) (No15) | 1.2151e-07 prot_A2RST1 [cytosol] + pmet_MA-R01121_REV [endoplasmic reticulum] => 12-keto-LTB4 [endoplasmic reticulum] + GSH [endoplasmic reticulum] | several | - | Mgst1 | -
(reversible) (No16) | 0.0011111 prot_Q9CPU4 [cytosol] + pmet_MA-R01121_REV [endoplasmic reticulum] => 12-keto-LTB4 [endoplasmic reticulum] + GSH [endoplasmic reticulum] | several | - | Mgst2 | -
(reversible) (No17) | 1.2151e-07 prot_Q9JM51 [cytosol] + pmet_MA-R01121_REV [endoplasmic reticulum] => 12-keto-LTB4 [endoplasmic reticulum] + GSH [endoplasmic reticulum] | several | - | Mgst3 | -
(No2) | 2.0276e-07 prot_P10648 [cytosol] + pmet_MA-R01121 [endoplasmic reticulum] => 12-oxo-c-LTB3 [endoplasmic reticulum] | several | - | Gsta2 | -
(No3) | 2.0276e-07 prot_Q9DCM2 [cytosol] + pmet_MA-R01121 [endoplasmic reticulum] => 12-oxo-c-LTB3 [endoplasmic reticulum] | several | - | Gstk1 | -
(No4) | 2.0276e-07 prot_P15626 [cytosol] + pmet_MA-R01121 [endoplasmic reticulum] => 12-oxo-c-LTB3 [endoplasmic reticulum] | several | - | Gstm2 | -
(No5) | 2.0276e-07 prot_Q8R5I6 [cytosol] + pmet_MA-R01121 [endoplasmic reticulum] => 12-oxo-c-LTB3 [endoplasmic reticulum] | several | - | Gstm4 | -
(No6) | 2.0276e-07 prot_O35660 [cytosol] + pmet_MA-R01121 [endoplasmic reticulum] => 12-oxo-c-LTB3 [endoplasmic reticulum] | several | - | Gstm5 | -
(No7) | 2.0276e-07 prot_O09131 [cytosol] + pmet_MA-R01121 [endoplasmic reticulum] => 12-oxo-c-LTB3 [endoplasmic reticulum] | several | - | Gstm7 | -
(No8) | 2.0276e-07 prot_Q8K2Q2 [cytosol] + pmet_MA-R01121 [endoplasmic reticulum] => 12-oxo-c-LTB3 [endoplasmic reticulum] | several | - | Gsto1 | -
(No9) | 2.0276e-07 prot_P19157 [cytosol] + pmet_MA-R01121 [endoplasmic reticulum] => 12-oxo-c-LTB3 [endoplasmic reticulum] | several | - | Gsto2 | -
(No10) | 2.0276e-07 prot_P46425 [cytosol] + pmet_MA-R01121 [endoplasmic reticulum] => 12-oxo-c-LTB3 [endoplasmic reticulum] | several | - | Gstp1 | -
(No11) | 2.0276e-07 prot_Q61133 [cytosol] + pmet_MA-R01121 [endoplasmic reticulum] => 12-oxo-c-LTB3 [endoplasmic reticulum] | several | - | Gstp2 | -
(No12) | 2.0276e-07 prot_Q9WVL0 [cytosol] + pmet_MA-R01121 [endoplasmic reticulum] => 12-oxo-c-LTB3 [endoplasmic reticulum] | several | - | Gstt2 | -
(No13) | 2.0276e-07 prot_Q9JHF7 [cytosol] + pmet_MA-R01121 [endoplasmic reticulum] => 12-oxo-c-LTB3 [endoplasmic reticulum] | several | - | Gstz1 | -
(No14) | 2.0276e-07 prot_Q91VS7 [cytosol] + pmet_MA-R01121 [endoplasmic reticulum] => 12-oxo-c-LTB3 [endoplasmic reticulum] | several | - | Hpgds | -
(No15) | 2.0276e-07 prot_A2RST1 [cytosol] + pmet_MA-R01121 [endoplasmic reticulum] => 12-oxo-c-LTB3 [endoplasmic reticulum] | several | - | Mgst1 | -
(No16) | 6.8033e-07 prot_Q9CPU4 [cytosol] + pmet_MA-R01121 [endoplasmic reticulum] => 12-oxo-c-LTB3 [endoplasmic reticulum] | several | - | Mgst2 | -
(No17) | 2.0276e-07 prot_Q9JM51 [cytosol] + pmet_MA-R01121 [endoplasmic reticulum] => 12-oxo-c-LTB3 [endoplasmic reticulum] | several | - | Mgst3 | -
(No2) | 1.1292e-06 prot_Q8K354 [cytosol] + pmet_MA-R01103 [endoplasmic reticulum] => 12-keto-LTB4 [endoplasmic reticulum] + H+ [endoplasmic reticulum] + NADH [endoplasmic reticulum] | several | - | Cbr3 | -
(No3) | 1.1292e-06 prot_Q99LB2 [cytosol] + pmet_MA-R01103 [endoplasmic reticulum] => 12-keto-LTB4 [endoplasmic reticulum] + H+ [endoplasmic reticulum] + NADH [endoplasmic reticulum] | several | - | Dhrs4 | -
(arm) | leukotriene B4 + NADP+ => pmet_MA-R01105 | peroxisome | - | Cbr1 or Cbr3 or Dhrs4 | -
(No1) | 1.1292e-06 prot_P48758 [cytosol] + pmet_MA-R01105 [peroxisome] => 12-keto-LTB4 [peroxisome] + H+ [peroxisome] + NADPH [peroxisome] | several | - | Cbr1 | -
(arm) | 12-keto-LTB4 + GSH => pmet_MA-R01122 | peroxisome | - | Gsta1 or Gsta2 or Gstk1 or Gstm2 or Gstm4 or Gstm5 or Gstm7 or Gsto1 or Gsto2 or Gstp1 or Gstp2 or Gstt2 or Gstz1 or Hpgds or Mgst1 or Mgst2 or Mgst3 or Ptges | -
(No1) | 2.0276e-07 prot_P13745 [cytosol] + pmet_MA-R01122 [peroxisome] => 12-oxo-c-LTB3 [peroxisome] | several | - | Gsta1 | -
(reversible) (arm) | 12-oxo-c-LTB3 => pmet_MA-R01122_REV | peroxisome | - | Gsta1 or Gsta2 or Gstk1 or Gstm2 or Gstm4 or Gstm5 or Gstm7 or Gsto1 or Gsto2 or Gstp1 or Gstp2 or Gstt2 or Gstz1 or Hpgds or Mgst1 or Mgst2 or Mgst3 or Ptges | -
(reversible) (No1) | 1.2151e-07 prot_P13745 [cytosol] + pmet_MA-R01122_REV [peroxisome] => 12-keto-LTB4 [peroxisome] + GSH [peroxisome] | several | - | Gsta1 | -
(arm) | 12-keto-LTB4 + H+ + NADH => pmet_MA-R01230 | peroxisome | - | Hsd17b12 or Ptgr1 or Tecrl | -
(No1) | 6.6138e-05 prot_O70503 [cytosol] + pmet_MA-R01230 [peroxisome] => 10,11-dihydro-12-oxo-LTB4 [peroxisome] + NAD+ [peroxisome] | several | - | Hsd17b12 | -
(arm) | 10,11-dihydro-12-oxo-LTB4 + H+ + NADPH => pmet_MA-R01233 | peroxisome | - | Cbr1 or Cbr3 or Dhrs4 | -
(No1) | 1.5518e-06 prot_P48758 [cytosol] + pmet_MA-R01233 [peroxisome] => 10,11-dihydro-LTB4 [peroxisome] + NADP+ [peroxisome] | several | - | Cbr1 | -
(reversible) (arm) | 10,11-dihydro-LTB4 + ATP + CoA => pmet_MA-R01266_REV | peroxisome | - | Acsbg1 or Acsbg2 or Acsl1 or Acsl3 or Acsl4 or Acsl5 or Acsl6 or Meikin or Slc27a2 | -
(reversible) (No1) | 4.6296e-05 prot_Q99PU5 [cytosol] + pmet_MA-R01266_REV [peroxisome] => 10,11-dihydro-LTB4-CoA [peroxisome] + AMP [peroxisome] + PPi [peroxisome] | several | - | Acsbg1 | -
(arm) | 10,11-dihydro-LTB4-CoA + AMP + PPi => pmet_MA-R01266 | peroxisome | - | Acsbg1 or Acsbg2 or Acsl1 or Acsl3 or Acsl4 or Acsl5 or Acsl6 or Meikin or Slc27a2 | -
(No1) | 4.6296e-05 prot_Q99PU5 [cytosol] + pmet_MA-R01266 [peroxisome] => 10,11-dihydro-LTB4 [peroxisome] + ATP [peroxisome] + CoA [peroxisome] | several | - | Acsbg1 | -
(No2) | 4.6296e-05 prot_Q2XU92 [cytosol] + pmet_MA-R01266 [peroxisome] => 10,11-dihydro-LTB4 [peroxisome] + ATP [peroxisome] + CoA [peroxisome] | several | - | Acsbg2 | -
(No3) | 4.6296e-05 prot_P41216 [cytosol] + pmet_MA-R01266 [peroxisome] => 10,11-dihydro-LTB4 [peroxisome] + ATP [peroxisome] + CoA [peroxisome] | several | - | Acsl1 | -
(No4) | 4.6296e-05 prot_Q9CZW4 [cytosol] + pmet_MA-R01266 [peroxisome] => 10,11-dihydro-LTB4 [peroxisome] + ATP [peroxisome] + CoA [peroxisome] | several | - | Acsl3 | -
(No5) | 4.6296e-05 prot_Q9QUJ7 [cytosol] + pmet_MA-R01266 [peroxisome] => 10,11-dihydro-LTB4 [peroxisome] + ATP [peroxisome] + CoA [peroxisome] | several | - | Acsl4 | -
(No6) | 4.6296e-05 prot_Q8JZR0 [cytosol] + pmet_MA-R01266 [peroxisome] => 10,11-dihydro-LTB4 [peroxisome] + ATP [peroxisome] + CoA [peroxisome] | several | - | Acsl5 | -
(No7) | 4.6296e-05 prot_Q91WC3 [cytosol] + pmet_MA-R01266 [peroxisome] => 10,11-dihydro-LTB4 [peroxisome] + ATP [peroxisome] + CoA [peroxisome] | several | - | Acsl6 | -
(No8) | 4.6296e-05 prot_Q5F2C3 [cytosol] + pmet_MA-R01266 [peroxisome] => 10,11-dihydro-LTB4 [peroxisome] + ATP [peroxisome] + CoA [peroxisome] | several | - | Meikin | -
(No9) | 4.6296e-05 prot_O35488 [cytosol] + pmet_MA-R01266 [peroxisome] => 10,11-dihydro-LTB4 [peroxisome] + ATP [peroxisome] + CoA [peroxisome] | several | - | Slc27a2 | -
(arm) | 10,11-dihydro-LTB4-CoA + O2 => pmet_MA-R01271 | peroxisome | - | Acox1 or Acox3 | -
(No1) | 8.0051e-05 prot_Q9R0H0 [cytosol] + pmet_MA-R01271 [peroxisome] => 5(S),12(R)-dihydroxy-eicosa-2,8-trans-6,14-cis-tetraenoyl-CoA [peroxisome] + H2O2 [peroxisome] | several | - | Acox1 | -
(No1) | 5(S),12(R)-dihydroxy-eicosa-2,8-trans-6,14-cis-tetraenoyl-CoA [peroxisome] + H2O [peroxisome] + 4.9017e-08 prot_Q8BMS1 [cytosol] + 4.9017e-08 prot_Q9DBM2 [cytosol] + 4.9017e-08 prot_P42125 [cytosol] + 4.9017e-08 prot_Q9WUR2 [cytosol] => 3(S),5(S),12(R)-trihydroxy-eicosa-8-trans-6,14-cis-trienoyl-CoA [peroxisome] | several | - | Eci1 and Eci2 and Ehhadh and Hadha | -
(arm) | 3(S),5(S),12(R)-trihydroxy-eicosa-8-trans-6,14-cis-trienoyl-CoA + NAD+ => pmet_MA-R01275 | peroxisome | - | (Acaa1a and Ehhadh and Hsd17b4) or (Acaa1b and Ehhadh and Hsd17b4) | -
(No1) | 1.5288e-07 prot_Q9DBM2 [cytosol] + 1.5288e-07 prot_P51660 [cytosol] + 1.5288e-07 prot_Q921H8 [cytosol] + pmet_MA-R01275 [peroxisome] => 3-oxo-5(S),12(R)-dihydroxy-eicosa-8-trans-6,14-cis-trienoyl-CoA [peroxisome] + H+ [peroxisome] + NADH [peroxisome] | several | - | Acaa1a and Ehhadh and Hsd17b4 | -
(arm) | 3-oxo-5(S),12(R)-dihydroxy-eicosa-8-trans-6,14-cis-trienoyl-CoA + CoA => pmet_MA-R01277 | peroxisome | - | (Acaa1a and Myo5b) or (Acaa1b and Myo5b) | -
(No1) | 1.8769e-05 prot_Q921H8 [cytosol] + 1.8769e-05 prot_P21271 [cytosol] + pmet_MA-R01277 [peroxisome] => 3(S),10(R)-OH-octadeca-6-trans-4,12-cis-trienoyl-CoA [peroxisome] + acetyl-CoA [peroxisome] | several | - | Acaa1a and Myo5b | -
(arm) | 3(S),10(R)-OH-octadeca-6-trans-4,12-cis-trienoyl-CoA + H2O => pmet_MA-R01279 | peroxisome | - | Acot1 or Acot2 or Acot3 or Acot4 or Acot6 or Acot7 or Baat | -
(No1) | 6.1728e-07 prot_O55137 [cytosol] + pmet_MA-R01279 [peroxisome] => 3(S),10(R)-OH-octadeca-6-trans-4,12-cis-trienoate [peroxisome] + CoA [peroxisome] + H+ [peroxisome] | several | - | Acot1 | -
(No2) | 6.1728e-07 prot_Q9QYR9 [cytosol] + pmet_MA-R01279 [peroxisome] => 3(S),10(R)-OH-octadeca-6-trans-4,12-cis-trienoate [peroxisome] + CoA [peroxisome] + H+ [peroxisome] | several | - | Acot2 | -
(No3) | 6.1728e-07 prot_Q9QYR7 [cytosol] + pmet_MA-R01279 [peroxisome] => 3(S),10(R)-OH-octadeca-6-trans-4,12-cis-trienoate [peroxisome] + CoA [peroxisome] + H+ [peroxisome] | several | - | Acot3 | -
(No4) | 6.1728e-07 prot_Q8BWN8 [cytosol] + pmet_MA-R01279 [peroxisome] => 3(S),10(R)-OH-octadeca-6-trans-4,12-cis-trienoate [peroxisome] + CoA [peroxisome] + H+ [peroxisome] | several | - | Acot4 | -
(No5) | 6.1728e-07 prot_Q32Q92 [cytosol] + pmet_MA-R01279 [peroxisome] => 3(S),10(R)-OH-octadeca-6-trans-4,12-cis-trienoate [peroxisome] + CoA [peroxisome] + H+ [peroxisome] | several | - | Acot6 | -
(No6) | 6.1728e-07 prot_Q91V12 [cytosol] + pmet_MA-R01279 [peroxisome] => 3(S),10(R)-OH-octadeca-6-trans-4,12-cis-trienoate [peroxisome] + CoA [peroxisome] + H+ [peroxisome] | several | - | Acot7 | -
(No7) | 6.1728e-07 prot_Q91X34 [cytosol] + pmet_MA-R01279 [peroxisome] => 3(S),10(R)-OH-octadeca-6-trans-4,12-cis-trienoate [peroxisome] + CoA [peroxisome] + H+ [peroxisome] | several | - | Baat | -
(No2) | 1.8769e-05 prot_Q8VCH0 [cytosol] + 1.8769e-05 prot_P21271 [cytosol] + pmet_MA-R01277 [peroxisome] => 3(S),10(R)-OH-octadeca-6-trans-4,12-cis-trienoyl-CoA [peroxisome] + acetyl-CoA [peroxisome] | several | - | Acaa1b and Myo5b | -
(No2) | 1.5288e-07 prot_Q9DBM2 [cytosol] + 1.5288e-07 prot_P51660 [cytosol] + 1.5288e-07 prot_Q8VCH0 [cytosol] + pmet_MA-R01275 [peroxisome] => 3-oxo-5(S),12(R)-dihydroxy-eicosa-8-trans-6,14-cis-trienoyl-CoA [peroxisome] + H+ [peroxisome] + NADH [peroxisome] | several | - | Acaa1b and Ehhadh and Hsd17b4 | -
(No2) | 8.0051e-05 prot_Q9EPL9 [cytosol] + pmet_MA-R01271 [peroxisome] => 5(S),12(R)-dihydroxy-eicosa-2,8-trans-6,14-cis-tetraenoyl-CoA [peroxisome] + H2O2 [peroxisome] | several | - | Acox3 | -
(reversible) (No2) | 4.6296e-05 prot_Q2XU92 [cytosol] + pmet_MA-R01266_REV [peroxisome] => 10,11-dihydro-LTB4-CoA [peroxisome] + AMP [peroxisome] + PPi [peroxisome] | several | - | Acsbg2 | -
(reversible) (No3) | 4.6296e-05 prot_P41216 [cytosol] + pmet_MA-R01266_REV [peroxisome] => 10,11-dihydro-LTB4-CoA [peroxisome] + AMP [peroxisome] + PPi [peroxisome] | several | - | Acsl1 | -
(reversible) (No4) | 4.6296e-05 prot_Q9CZW4 [cytosol] + pmet_MA-R01266_REV [peroxisome] => 10,11-dihydro-LTB4-CoA [peroxisome] + AMP [peroxisome] + PPi [peroxisome] | several | - | Acsl3 | -
(reversible) (No5) | 4.6296e-05 prot_Q9QUJ7 [cytosol] + pmet_MA-R01266_REV [peroxisome] => 10,11-dihydro-LTB4-CoA [peroxisome] + AMP [peroxisome] + PPi [peroxisome] | several | - | Acsl4 | -
(reversible) (No6) | 4.6296e-05 prot_Q8JZR0 [cytosol] + pmet_MA-R01266_REV [peroxisome] => 10,11-dihydro-LTB4-CoA [peroxisome] + AMP [peroxisome] + PPi [peroxisome] | several | - | Acsl5 | -
(reversible) (No7) | 4.6296e-05 prot_Q91WC3 [cytosol] + pmet_MA-R01266_REV [peroxisome] => 10,11-dihydro-LTB4-CoA [peroxisome] + AMP [peroxisome] + PPi [peroxisome] | several | - | Acsl6 | -
(reversible) (No8) | 4.6296e-05 prot_Q5F2C3 [cytosol] + pmet_MA-R01266_REV [peroxisome] => 10,11-dihydro-LTB4-CoA [peroxisome] + AMP [peroxisome] + PPi [peroxisome] | several | - | Meikin | -
(reversible) (No9) | 4.6296e-05 prot_O35488 [cytosol] + pmet_MA-R01266_REV [peroxisome] => 10,11-dihydro-LTB4-CoA [peroxisome] + AMP [peroxisome] + PPi [peroxisome] | several | - | Slc27a2 | -
(No2) | 1.5518e-06 prot_Q8K354 [cytosol] + pmet_MA-R01233 [peroxisome] => 10,11-dihydro-LTB4 [peroxisome] + NADP+ [peroxisome] | several | - | Cbr3 | -
(No3) | 1.5518e-06 prot_Q99LB2 [cytosol] + pmet_MA-R01233 [peroxisome] => 10,11-dihydro-LTB4 [peroxisome] + NADP+ [peroxisome] | several | - | Dhrs4 | -
(reversible) (arm) | 10,11-dihydro-12-oxo-LTB4 + H+ + NADPH => pmet_MA-R01282_REV | peroxisome | - | Cbr1 or Cbr3 or Dhrs4 | -
(reversible) (No1) | 1.5518e-06 prot_P48758 [cytosol] + pmet_MA-R01282_REV [peroxisome] => 10,11-dihydro-12-epi-LTB4 [peroxisome] + NADP+ [peroxisome] | several | - | Cbr1 | -
(arm) | 10,11-dihydro-12-epi-LTB4 + NADP+ => pmet_MA-R01282 | peroxisome | - | Cbr1 or Cbr3 or Dhrs4 | -
(No1) | 1.1292e-06 prot_P48758 [cytosol] + pmet_MA-R01282 [peroxisome] => 10,11-dihydro-12-oxo-LTB4 [peroxisome] + H+ [peroxisome] + NADPH [peroxisome] | several | - | Cbr1 | -
(No2) | 1.1292e-06 prot_Q8K354 [cytosol] + pmet_MA-R01282 [peroxisome] => 10,11-dihydro-12-oxo-LTB4 [peroxisome] + H+ [peroxisome] + NADPH [peroxisome] | several | - | Cbr3 | -
(No3) | 1.1292e-06 prot_Q99LB2 [cytosol] + pmet_MA-R01282 [peroxisome] => 10,11-dihydro-12-oxo-LTB4 [peroxisome] + H+ [peroxisome] + NADPH [peroxisome] | several | - | Dhrs4 | -
(reversible) (No2) | 1.5518e-06 prot_Q8K354 [cytosol] + pmet_MA-R01282_REV [peroxisome] => 10,11-dihydro-12-epi-LTB4 [peroxisome] + NADP+ [peroxisome] | several | - | Cbr3 | -
(reversible) (No3) | 1.5518e-06 prot_Q99LB2 [cytosol] + pmet_MA-R01282_REV [peroxisome] => 10,11-dihydro-12-epi-LTB4 [peroxisome] + NADP+ [peroxisome] | several | - | Dhrs4 | -
(No2) | 0.0011111 prot_Q91YR9 [cytosol] + pmet_MA-R01230 [peroxisome] => 10,11-dihydro-12-oxo-LTB4 [peroxisome] + NAD+ [peroxisome] | several | - | Ptgr1 | -
(No3) | 4.9603e-05 prot_Q8BFZ1 [cytosol] + pmet_MA-R01230 [peroxisome] => 10,11-dihydro-12-oxo-LTB4 [peroxisome] + NAD+ [peroxisome] | several | - | Tecrl | -
(reversible) (No2) | 1.2151e-07 prot_P10648 [cytosol] + pmet_MA-R01122_REV [peroxisome] => 12-keto-LTB4 [peroxisome] + GSH [peroxisome] | several | - | Gsta2 | -
(reversible) (No3) | 1.2151e-07 prot_Q9DCM2 [cytosol] + pmet_MA-R01122_REV [peroxisome] => 12-keto-LTB4 [peroxisome] + GSH [peroxisome] | several | - | Gstk1 | -
(reversible) (No4) | 1.2151e-07 prot_P15626 [cytosol] + pmet_MA-R01122_REV [peroxisome] => 12-keto-LTB4 [peroxisome] + GSH [peroxisome] | several | - | Gstm2 | -
(reversible) (No5) | 1.2151e-07 prot_Q8R5I6 [cytosol] + pmet_MA-R01122_REV [peroxisome] => 12-keto-LTB4 [peroxisome] + GSH [peroxisome] | several | - | Gstm4 | -
(reversible) (No6) | 1.2151e-07 prot_O35660 [cytosol] + pmet_MA-R01122_REV [peroxisome] => 12-keto-LTB4 [peroxisome] + GSH [peroxisome] | several | - | Gstm5 | -
(reversible) (No7) | 1.2151e-07 prot_O09131 [cytosol] + pmet_MA-R01122_REV [peroxisome] => 12-keto-LTB4 [peroxisome] + GSH [peroxisome] | several | - | Gstm7 | -
(reversible) (No8) | 1.2151e-07 prot_Q8K2Q2 [cytosol] + pmet_MA-R01122_REV [peroxisome] => 12-keto-LTB4 [peroxisome] + GSH [peroxisome] | several | - | Gsto1 | -
(reversible) (No9) | 1.2151e-07 prot_P19157 [cytosol] + pmet_MA-R01122_REV [peroxisome] => 12-keto-LTB4 [peroxisome] + GSH [peroxisome] | several | - | Gsto2 | -
(reversible) (No10) | 1.2151e-07 prot_P46425 [cytosol] + pmet_MA-R01122_REV [peroxisome] => 12-keto-LTB4 [peroxisome] + GSH [peroxisome] | several | - | Gstp1 | -
(reversible) (No11) | 1.2151e-07 prot_Q61133 [cytosol] + pmet_MA-R01122_REV [peroxisome] => 12-keto-LTB4 [peroxisome] + GSH [peroxisome] | several | - | Gstp2 | -
(reversible) (No12) | 1.2151e-07 prot_Q9WVL0 [cytosol] + pmet_MA-R01122_REV [peroxisome] => 12-keto-LTB4 [peroxisome] + GSH [peroxisome] | several | - | Gstt2 | -
(reversible) (No13) | 1.2151e-07 prot_Q9JHF7 [cytosol] + pmet_MA-R01122_REV [peroxisome] => 12-keto-LTB4 [peroxisome] + GSH [peroxisome] | several | - | Gstz1 | -
(reversible) (No14) | 1.2151e-07 prot_Q91VS7 [cytosol] + pmet_MA-R01122_REV [peroxisome] => 12-keto-LTB4 [peroxisome] + GSH [peroxisome] | several | - | Hpgds | -
(reversible) (No15) | 1.2151e-07 prot_A2RST1 [cytosol] + pmet_MA-R01122_REV [peroxisome] => 12-keto-LTB4 [peroxisome] + GSH [peroxisome] | several | - | Mgst1 | -
(reversible) (No16) | 0.0011111 prot_Q9CPU4 [cytosol] + pmet_MA-R01122_REV [peroxisome] => 12-keto-LTB4 [peroxisome] + GSH [peroxisome] | several | - | Mgst2 | -
(reversible) (No17) | 1.2151e-07 prot_Q9JM51 [cytosol] + pmet_MA-R01122_REV [peroxisome] => 12-keto-LTB4 [peroxisome] + GSH [peroxisome] | several | - | Mgst3 | -
(reversible) (arm) | 12-oxo-c-LTB3 + H+ + NADPH => pmet_MA-R01125_REV | peroxisome | - | Cbr1 or Cbr3 or Dhrs4 | -
(reversible) (No1) | 1.5518e-06 prot_P48758 [cytosol] + pmet_MA-R01125_REV [peroxisome] => 10,11-dihydro-12R-hydroxy-LTC4 [peroxisome] + NADP+ [peroxisome] | several | - | Cbr1 | -
(arm) | 10,11-dihydro-12R-hydroxy-LTC4 + NADP+ => pmet_MA-R01125 | peroxisome | - | Cbr1 or Cbr3 or Dhrs4 | -
(No1) | 1.1292e-06 prot_P48758 [cytosol] + pmet_MA-R01125 [peroxisome] => 12-oxo-c-LTB3 [peroxisome] + H+ [peroxisome] + NADPH [peroxisome] | several | - | Cbr1 | -
(No2) | 1.1292e-06 prot_Q8K354 [cytosol] + pmet_MA-R01125 [peroxisome] => 12-oxo-c-LTB3 [peroxisome] + H+ [peroxisome] + NADPH [peroxisome] | several | - | Cbr3 | -
(No3) | 1.1292e-06 prot_Q99LB2 [cytosol] + pmet_MA-R01125 [peroxisome] => 12-oxo-c-LTB3 [peroxisome] + H+ [peroxisome] + NADPH [peroxisome] | several | - | Dhrs4 | -
(reversible) (No2) | 1.5518e-06 prot_Q8K354 [cytosol] + pmet_MA-R01125_REV [peroxisome] => 10,11-dihydro-12R-hydroxy-LTC4 [peroxisome] + NADP+ [peroxisome] | several | - | Cbr3 | -
(reversible) (No3) | 1.5518e-06 prot_Q99LB2 [cytosol] + pmet_MA-R01125_REV [peroxisome] => 10,11-dihydro-12R-hydroxy-LTC4 [peroxisome] + NADP+ [peroxisome] | several | - | Dhrs4 | -
(No2) | 2.0276e-07 prot_P10648 [cytosol] + pmet_MA-R01122 [peroxisome] => 12-oxo-c-LTB3 [peroxisome] | several | - | Gsta2 | -
(No3) | 2.0276e-07 prot_Q9DCM2 [cytosol] + pmet_MA-R01122 [peroxisome] => 12-oxo-c-LTB3 [peroxisome] | several | - | Gstk1 | -
(No4) | 2.0276e-07 prot_P15626 [cytosol] + pmet_MA-R01122 [peroxisome] => 12-oxo-c-LTB3 [peroxisome] | several | - | Gstm2 | -
(No5) | 2.0276e-07 prot_Q8R5I6 [cytosol] + pmet_MA-R01122 [peroxisome] => 12-oxo-c-LTB3 [peroxisome] | several | - | Gstm4 | -
(No6) | 2.0276e-07 prot_O35660 [cytosol] + pmet_MA-R01122 [peroxisome] => 12-oxo-c-LTB3 [peroxisome] | several | - | Gstm5 | -
(No7) | 2.0276e-07 prot_O09131 [cytosol] + pmet_MA-R01122 [peroxisome] => 12-oxo-c-LTB3 [peroxisome] | several | - | Gstm7 | -
(No8) | 2.0276e-07 prot_Q8K2Q2 [cytosol] + pmet_MA-R01122 [peroxisome] => 12-oxo-c-LTB3 [peroxisome] | several | - | Gsto1 | -
(No9) | 2.0276e-07 prot_P19157 [cytosol] + pmet_MA-R01122 [peroxisome] => 12-oxo-c-LTB3 [peroxisome] | several | - | Gsto2 | -
(No10) | 2.0276e-07 prot_P46425 [cytosol] + pmet_MA-R01122 [peroxisome] => 12-oxo-c-LTB3 [peroxisome] | several | - | Gstp1 | -
(No11) | 2.0276e-07 prot_Q61133 [cytosol] + pmet_MA-R01122 [peroxisome] => 12-oxo-c-LTB3 [peroxisome] | several | - | Gstp2 | -
(No12) | 2.0276e-07 prot_Q9WVL0 [cytosol] + pmet_MA-R01122 [peroxisome] => 12-oxo-c-LTB3 [peroxisome] | several | - | Gstt2 | -
(No13) | 2.0276e-07 prot_Q9JHF7 [cytosol] + pmet_MA-R01122 [peroxisome] => 12-oxo-c-LTB3 [peroxisome] | several | - | Gstz1 | -
(No14) | 2.0276e-07 prot_Q91VS7 [cytosol] + pmet_MA-R01122 [peroxisome] => 12-oxo-c-LTB3 [peroxisome] | several | - | Hpgds | -
(No15) | 2.0276e-07 prot_A2RST1 [cytosol] + pmet_MA-R01122 [peroxisome] => 12-oxo-c-LTB3 [peroxisome] | several | - | Mgst1 | -
(No16) | 6.8033e-07 prot_Q9CPU4 [cytosol] + pmet_MA-R01122 [peroxisome] => 12-oxo-c-LTB3 [peroxisome] | several | - | Mgst2 | -
(No17) | 2.0276e-07 prot_Q9JM51 [cytosol] + pmet_MA-R01122 [peroxisome] => 12-oxo-c-LTB3 [peroxisome] | several | - | Mgst3 | -
(No2) | 1.1292e-06 prot_Q8K354 [cytosol] + pmet_MA-R01105 [peroxisome] => 12-keto-LTB4 [peroxisome] + H+ [peroxisome] + NADPH [peroxisome] | several | - | Cbr3 | -
(No3) | 1.1292e-06 prot_Q99LB2 [cytosol] + pmet_MA-R01105 [peroxisome] => 12-keto-LTB4 [peroxisome] + H+ [peroxisome] + NADPH [peroxisome] | several | - | Dhrs4 | -
(arm) | leukotriene B4 + NAD+ => pmet_MA-R01106 | peroxisome | - | Cbr1 or Cbr3 or Dhrs4 | -
(No1) | 1.1292e-06 prot_P48758 [cytosol] + pmet_MA-R01106 [peroxisome] => 12-keto-LTB4 [peroxisome] + H+ [peroxisome] + NADH [peroxisome] | several | - | Cbr1 | -
(No2) | 1.1292e-06 prot_Q8K354 [cytosol] + pmet_MA-R01106 [peroxisome] => 12-keto-LTB4 [peroxisome] + H+ [peroxisome] + NADH [peroxisome] | several | - | Cbr3 | -
(No3) | 1.1292e-06 prot_Q99LB2 [cytosol] + pmet_MA-R01106 [peroxisome] => 12-keto-LTB4 [peroxisome] + H+ [peroxisome] + NADH [peroxisome] | several | - | Dhrs4 | -
(arm) | H+ + leukotriene B4 + NADPH + O2 => pmet_MA-R01127 | mitochondria | - | Cyp4f14 or Cyp4f18 or Cyp4f39 | -
(No1) | 0.00010808 prot_Q9EP75 [cytosol] + pmet_MA-R01127 [mitochondria] => 20-OH-LTB4 [mitochondria] + H2O [mitochondria] + NADP+ [mitochondria] | several | - | Cyp4f14 | -
(arm) | 20-OH-LTB4 + NAD+ => pmet_MA-R01130 | mitochondria | - | Adh1 or Adh4 or Adh5 or Adh6b or Adh7 or Adhfe1 | -
(No1) | 0.00038742 prot_P00329 [cytosol] + pmet_MA-R01130 [mitochondria] => 20-oxo-LTB4 [mitochondria] + H+ [mitochondria] + NADH [mitochondria] | several | - | Adh1 | -
(reversible) (arm) | 20-oxo-LTB4 + H+ + NADH => pmet_MA-R01130_REV | mitochondria | - | Adh1 or Adh4 or Adh5 or Adh6b or Adh7 or Adhfe1 | -
(reversible) (No1) | 1.292e-06 prot_P00329 [cytosol] + pmet_MA-R01130_REV [mitochondria] => 20-OH-LTB4 [mitochondria] + NAD+ [mitochondria] | several | - | Adh1 | -
(reversible) (No2) | 0.013889 prot_Q9QYY9 [cytosol] + pmet_MA-R01130_REV [mitochondria] => 20-OH-LTB4 [mitochondria] + NAD+ [mitochondria] | several | - | Adh4 | -
(reversible) (No3) | 8.0515e-06 prot_P28474 [cytosol] + pmet_MA-R01130_REV [mitochondria] => 20-OH-LTB4 [mitochondria] + NAD+ [mitochondria] | several | - | Adh5 | -
(reversible) (No4) | 1.292e-06 prot_Q64437 [cytosol] + pmet_MA-R01130_REV [mitochondria] => 20-OH-LTB4 [mitochondria] + NAD+ [mitochondria] | several | - | Adh7 | -
(reversible) (No5) | 6.7751e-06 prot_Q8R0N6 [cytosol] + pmet_MA-R01130_REV [mitochondria] => 20-OH-LTB4 [mitochondria] + NAD+ [mitochondria] | several | - | Adhfe1 | -
(reversible) (arm) | 20-oxo-LTB4 + H2O + NAD+ => pmet_MA-R01133_REV | mitochondria | - | Aldh1b1 or Aldh2 or Aldh3a2 or Aldh7a1 or Aldh9a1 | -
(reversible) (No1) | 7.9365e-05 prot_Q9CZS1 [cytosol] + pmet_MA-R01133_REV [mitochondria] => 20-COOH-LTB4 [mitochondria] + 2 H+ [mitochondria] + NADH [mitochondria] | several | - | Aldh1b1 | -
MA-R01247 | 20-COOH-LTB4 + CoA + FAD + H2O + NAD+ => 18-COOH-LTB4 + acetyl-CoA + FADH2 + H+ + NADH | mitochondria | - | - | -
(arm) | 20-COOH-LTB4 + 2 H+ + NADH => pmet_MA-R01133 | mitochondria | - | Aldh1b1 or Aldh2 or Aldh3a2 or Aldh7a1 or Aldh9a1 | -
(No1) | 4.1152e-06 prot_Q9CZS1 [cytosol] + pmet_MA-R01133 [mitochondria] => 20-oxo-LTB4 [mitochondria] + H2O [mitochondria] + NAD+ [mitochondria] | several | - | Aldh1b1 | -
(No2) | 4.1152e-06 prot_P47738 [cytosol] + pmet_MA-R01133 [mitochondria] => 20-oxo-LTB4 [mitochondria] + H2O [mitochondria] + NAD+ [mitochondria] | several | - | Aldh2 | -
(No3) | 4.1152e-06 prot_P47740 [cytosol] + pmet_MA-R01133 [mitochondria] => 20-oxo-LTB4 [mitochondria] + H2O [mitochondria] + NAD+ [mitochondria] | several | - | Aldh3a2 | -
(No4) | 4.1152e-06 prot_Q9DBF1 [cytosol] + pmet_MA-R01133 [mitochondria] => 20-oxo-LTB4 [mitochondria] + H2O [mitochondria] + NAD+ [mitochondria] | several | - | Aldh7a1 | -
(No5) | 4.1152e-06 prot_Q9JLJ2 [cytosol] + pmet_MA-R01133 [mitochondria] => 20-oxo-LTB4 [mitochondria] + H2O [mitochondria] + NAD+ [mitochondria] | several | - | Aldh9a1 | -
(arm) | 20-COOH-LTB4 + ATP + CoA => pmet_MA-R01249 | mitochondria | - | Acsbg1 or Acsbg2 or Acsl1 or Acsl3 or Acsl4 or Acsl5 or Acsl6 or Meikin or Slc27a2 | -
(No1) | 4.6296e-05 prot_Q99PU5 [cytosol] + pmet_MA-R01249 [mitochondria] => 20-CoA-20-oxo-LTB4 [mitochondria] + AMP [mitochondria] + PPi [mitochondria] | several | - | Acsbg1 | -
(arm) | 20-CoA-20-oxo-LTB4 + O2 => pmet_MA-R01253 | mitochondria | - | Acox1 or Acox3 | -
(No1) | 8.0051e-05 prot_Q9R0H0 [cytosol] + pmet_MA-R01253 [mitochondria] => (18E)-20-oxo-20-CoA-LTB4 [mitochondria] + H2O2 [mitochondria] | several | - | Acox1 | -
(No1) | (18E)-20-oxo-20-CoA-LTB4 [mitochondria] + H2O [mitochondria] + 4.9017e-08 prot_Q8BH95 [cytosol] + 4.9017e-08 prot_Q8BMS1 [cytosol] + 4.9017e-08 prot_Q9DBM2 [cytosol] => 20-CoA-20-oxo-18r-hydroxy-LTB4 [mitochondria] | several | - | Echs1 and Ehhadh and Hadha | -
(No1) | 20-CoA-20-oxo-18r-hydroxy-LTB4 [mitochondria] + NAD+ [mitochondria] + 1.5288e-07 prot_Q8BMS1 [cytosol] + 1.5288e-07 prot_O08756 [cytosol] + 1.5288e-07 prot_Q61425 [cytosol] => 18,20-dioxo-20-CoA-LTB4 [mitochondria] + H+ [mitochondria] + NADH [mitochondria] | several | - | Hadh and Hadha and Hsd17b10 | -
(No1) | 18,20-dioxo-20-CoA-LTB4 [mitochondria] + CoA [mitochondria] + 1.8769e-05 prot_Q8BMS1 [cytosol] + 1.8769e-05 prot_Q8BWT1 [cytosol] + 1.8769e-05 prot_Q99JY0 [cytosol] => 18-CoA-18-oxo-dinor-LTB4 [mitochondria] + acetyl-CoA [mitochondria] | several | - | Acaa2 and Hadha and Hadhb | -
(arm) | 18-CoA-18-oxo-dinor-LTB4 + H2O => pmet_MA-R01261 | mitochondria | - | Acot1 or Acot2 or Acot3 or Acot4 or Acot6 or Acot7 or Baat | -
(No1) | 6.1728e-07 prot_O55137 [cytosol] + pmet_MA-R01261 [mitochondria] => CoA [mitochondria] + H+ [mitochondria] + omega-carboxy-trinor-LTB4 [mitochondria] | several | - | Acot1 | -